One subsystem of Path2Models BMID000000140449, a genome-scale metabolic model of Salmonella choleraesuis (strain SC-B67): 9 reactions and 11 genes.
The model assigns no subsystems; reactions are grouped by the KEGG pathway of their KEGG reaction, so a group may be only a fragment of its pathway. Arrows are two-way because the pipeline did not curate directions.

1. (S)-3-Hydroxybutanoyl-CoA hydro-lyase, EC 4.2.1.-, 4.2.1.116, 4.2.1.17, 4.2.1.55
   H2O + crotonoyl-CoA(4-) <-> (S)-3-hydroxybutanoyl-CoA(4-)  (intracellular)
   Genes: SC2390 or SC3880

2. (S)-3-Hydroxybutanoyl-CoA:NADP+ oxidoreductase, EC 1.1.1.157, 1.1.1.35
   H(+) + acetoacetyl-CoA(4-) + NADPH <-> (S)-3-hydroxybutanoyl-CoA(4-) + NADP(+)  (intracellular)
   Genes: SC2390 or SC3880

3. 3-oxoadipate:NADP+ oxidoreductase, EC 1.3.1.32
   H(+) + maleylacetate + NADPH <-> NADP(+) + 3-oxoadipate  (intracellular)
   Genes: MetaCyc_GH9O_4562_MONOMER

4. Acetyl-CoA:acetyl-CoA C-acetyltransferase, EC 2.3.1.16, 2.3.1.9
   CoA + acetoacetyl-CoA(4-) <-> 2 acetyl-CoA(4-)  (intracellular)
   Genes: SC2958

5. Succinyl-CoA:acetyl-CoA C-acyltransferase, EC 2.3.1.-, 2.3.1.16, 2.3.1.174
   CoA + 3-oxoadipyl-CoA(5-) <-> acetyl-CoA(4-) + succinyl-CoA(5-)  (intracellular)
   Genes: SC2391 or SC3879

6. acetaldehyde:NAD+ oxidoreductase (CoA-acetylating), EC 1.2.1.10
   H(+) + NADH(2-) + acetyl-CoA(4-) <-> CoA + acetaldehyde + NAD(+)  (intracellular)
   Genes: SC1744 or SC2459 or MetaCyc_GH9O_1491_MONOMER

7. 2-Hydroxymuconate semialdehyde:NAD+ 6-oxidoreductase, EC 1.2.1.-, 1.2.1.32, 1.2.1.85
   2-Hydroxymuconate semialdehyde + H2O + NAD(+) <-> H(+) + NADH(2-) + (3E)-2-oxohex-3-enedioate  (intracellular)
   Genes: MetaCyc_GH9O_2448_MONOMER

8. 4-Oxalocrotonate carboxy-lyase, EC 4.1.1.77
   H(+) + (3E)-2-oxohex-3-enedioate <-> CO(2) + 2-Hydroxy-2,4-pentadienoate  (intracellular)
   Genes: MetaCyc_GH9O_2444_MONOMER

9. benzoate:CoA ligase (AMP-forming), EC 6.2.1.25
   diphosphate(3-) + AMP + benzoyl-CoA <-> CoA + benzoate + ATP  (intracellular)

Genes: SC2390, SC3880, SC2958, SC2391, SC3879, SC1744, SC2459, MetaCyc_GH9O_1491_MONOMER, MetaCyc_GH9O_2444_MONOMER, MetaCyc_GH9O_2448_MONOMER, MetaCyc_GH9O_4562_MONOMER

Subsystem: Benzoate degradation